cochliobolus_maize_leaf_community (niazchebuet/mazie_CH): Arachidonic acid metabolism
Organism: an organism or community that the file does not name
17 reactions and 7 genes.
The model file names no subsystems; reactions are grouped by the subsystem or pathway that their identifiers have in BiGG, VMH, KEGG or MetaCyc, so a group may be only a fragment of its pathway.

- Arachidonate + Oxygen ⇌ 15(S)-Hpete in the q. Arachidonate oxygen 15-oxidoreductase, encoded by GRMZM2G015419.
- 2 Glutathione + 15(S)-Hpete → (15S)-15-Hydroxy-5,8,11-Cis-13-Trans-Eicosatetraenoate + H2O + Glutathione Disulfide in the q. Glutathione  15-HPETE oxidoreductase, encoded by GRMZM2G135893 or GRMZM2G012479 or GRMZM2G135893 or GRMZM2G329144 or GRMZM2G012479 or GRMZM2G329144.
- Oxygen + Arachidonate ⇌ 5(S)-Hpete in the q. Arachidonate oxygen 5-oxidoreductase, encoded by GRMZM2G015419.
- 5(S)-Hpete ⇌ H2O + Leukotriene A4 in the q. arachidonate oxygen 5-oxidoreductase, encoded by GRMZM2G015419.
- Leukotriene A4 + H2O → Leukotriene B4 in the q. (7E,9E,11Z,14Z)-(5S,6S)-5,6-Epoxyicosa-7,9,11,14-tetraenoate hydrolase, encoded by GRMZM2G155580.
- 2 Glutathione + 5(S)-Hpete → 5(S)-Hete + H2O + Glutathione Disulfide in the q. Glutathione  5-HPETE oxidoreductase, encoded by GRMZM2G135893 or GRMZM2G012479 or GRMZM2G135893 or GRMZM2G329144 or GRMZM2G012479 or GRMZM2G329144.
- Prostaglandin H2 ⇌ 5Z13E-15S-1115-Dihydroxy-9-Oxopros in the cytosol. (5Z,13E)-(15S)-9alpha,11alpha-epidioxy-15-hydroxyprosta-5,13- dienoate E-isomerase, encoded by GRMZM2G169432.
- Prostaglandin H2 ⇌ 5Z13E-15S-1115-Dihydroxy-9-Oxopros in the d. (5Z,13E)-(15S)-9alpha,11alpha-epidioxy-15-hydroxyprosta-5,13- dienoate E-isomerase, encoded by GRMZM2G169432.
- Leukotriene A4 + H2O → Leukotriene B4 in the mitochondrion. (7E,9E,11Z,14Z)-(5S,6S)-5,6-Epoxyicosa-7,9,11,14-tetraenoate hydrolase, encoded by GRMZM2G155580.
- Leukotriene A4 + H2O → Leukotriene B4 in the compartment p. (7E,9E,11Z,14Z)-(5S,6S)-5,6-Epoxyicosa-7,9,11,14-tetraenoate hydrolase, encoded by GRMZM2G155580.
- Leukotriene A4 + H2O → Leukotriene B4 in the compartment x. (7E,9E,11Z,14Z)-(5S,6S)-5,6-Epoxyicosa-7,9,11,14-tetraenoate hydrolase, encoded by GRMZM2G155580.
- Leukotriene A4 + H2O → Leukotriene B4 in the nucleus. (7E,9E,11Z,14Z)-(5S,6S)-5,6-Epoxyicosa-7,9,11,14-tetraenoate hydrolase, encoded by GRMZM2G155580.
- Amino Acid + Leukotriene C4 → 5-L-Glutamyl Amino Acid + Leukotriene D4 in the mitochondrion. (5-Glutamyl)-peptide amino-acid 5-glutamyltransferase, encoded by GRMZM2G139600.
- Amino Acid + Leukotriene C4 → 5-L-Glutamyl Amino Acid + Leukotriene D4 in the compartment p. (5-Glutamyl)-peptide amino-acid 5-glutamyltransferase, encoded by GRMZM2G139600.
- Amino Acid + Leukotriene C4 → 5-L-Glutamyl Amino Acid + Leukotriene D4 in the compartment x. (5-Glutamyl)-peptide amino-acid 5-glutamyltransferase, encoded by GRMZM2G139600.
- Amino Acid + Leukotriene C4 → 5-L-Glutamyl Amino Acid + Leukotriene D4 in the nucleus. (5-Glutamyl)-peptide amino-acid 5-glutamyltransferase, encoded by GRMZM2G139600.
- Amino Acid + Leukotriene C4 → 5-L-Glutamyl Amino Acid + Leukotriene D4 in the q. (5-Glutamyl)-peptide amino-acid 5-glutamyltransferase, encoded by GRMZM2G139600.